One subsystem of SRR9220472.asm1 (Gibbons-Lab/2021_microbiome_course_data), a genome-scale metabolic model of an organism or community that the file does not name: 30 reactions and 20 genes.
The model file names no subsystems; reactions are grouped by the subsystem or pathway that their identifiers have in BiGG, VMH, KEGG or MetaCyc, so a group may be only a fragment of its pathway.

1. 4-aminobutyrate transaminase, EC 2.6.1.19
   4-Aminobutanoate + 2-Oxoglutarate → L-Glutamate + Succinic semialdehyde  (cytosol)
   Genes: k141_7_514

2. N-acetylglutamate synthase, EC 2.3.1.1
   Acetyl-CoA + L-Glutamate → N-Acetyl-L-glutamate + CoA + H+  (cytosol)
   Genes: k141_7_515 or k141_7_516

3. Acetylglutamate kinase, EC 2.7.2.8
   N-Acetyl-L-glutamate + ATP → N-Acetyl-L-glutamyl 5-phosphate + ADP  (cytosol)
   Genes: k141_7_515

4. N-acetyl-g-glutamyl-phosphate reductase, EC 1.2.1.38
   N-Acetyl-L-glutamate 5-semialdehyde + NADP+ + Phosphate ⇌ N-Acetyl-L-glutamyl 5-phosphate + H+ + NADPH  (cytosol)
   Genes: k141_7_517

5. Acetylornithine transaminase, EC 2.6.1.11
   N2-Acetyl-L-ornithine + 2-Oxoglutarate ⇌ N-Acetyl-L-glutamate 5-semialdehyde + L-Glutamate  (cytosol)
   Genes: k141_7_514

6. Glutamate 5-kinase, EC 2.7.2.11
   ATP + L-Glutamate → ADP + L-Glutamate 5-phosphate  (cytosol)
   Genes: k141_20_263 or k141_7_477

7. Glutamate-5-semialdehyde dehydrogenase, EC 1.2.1.41
   L-Glutamate 5-phosphate + H+ + NADPH → L-Glutamate 5-semialdehyde + NADP+ + Phosphate  (cytosol)
   Genes: k141_7_477

8. L-glutamate 5-semialdehyde dehydratase (spontaneous)
   L-Glutamate 5-semialdehyde → 1-Pyrroline-5-carboxylate + H2O + H+  (cytosol)
   Genes: none (spontaneous)

9. Pyrroline-5-carboxylate reductase, EC 1.5.1.2
   1-Pyrroline-5-carboxylate + 2 H+ + NADPH → NADP+ + L-Proline  (cytosol)
   Genes: k141_7_165

10. Pyrroline-5-carboxylate reductase(nadh), EC 1.5.1.2, 1.5.99.8
   1-Pyrroline-5-carboxylate + 2 H+ + NADH → NAD+ + L-Proline  (cytosol)
   Genes: k141_7_165

11. Ornithine transaminase, EC 2.6.1.13
   2-Oxoglutarate + Ornithine ⇌ L-Glutamate 5-semialdehyde + L-Glutamate  (cytosol)
   Genes: k141_7_514

12. Glutamate 5 semialdehyde dehydrogenase, EC 1.2.1.41
   L-Glutamate 5-phosphate + H+ + NADH → L-Glutamate 5-semialdehyde + NAD+ + Phosphate  (cytosol)
   Genes: k141_7_477

13. Succinate-semialdehyde dehydrogenase (NAD), EC 1.2.1.16, 1.2.1.24
   H2O + NAD+ + Succinic semialdehyde → 2 H+ + NADH + Succinate  (cytosol)
   Genes: k141_20_343

14. Succinate-semialdehyde dehydrogenase (NADP), EC 1.2.1.16, 1.2.1.79
   H2O + NADP+ + Succinic semialdehyde → 2 H+ + NADPH + Succinate  (cytosol)
   Genes: k141_20_343

15. Acetylornithine deacetylase, EC 3.5.1.14, 3.5.1.16
   N2-Acetyl-L-ornithine + H2O → Acetate + Ornithine  (cytosol)
   Genes: k141_15_20 or k141_7_516

16. Ornithine carbamoyltransferase, EC 2.1.3.3
   Carbamoyl phosphate + Ornithine ⇌ L-Citrulline + H+ + Phosphate  (cytosol)
   Genes: k141_7_513

17. Argininosuccinate synthase, EC 6.3.4.5
   L-Aspartate + ATP + L-Citrulline → AMP + N(omega)-(L-Arginino)succinate + H+ + Diphosphate  (cytosol)
   Genes: k141_7_510 or k141_7_511

18. Argininosuccinate lyase, EC 4.3.2.1
   N(omega)-(L-Arginino)succinate ⇌ L-Arginine + Fumarate  (cytosol)
   Genes: k141_7_100 or k141_7_510

19. L Arginine pyruvate transaminase, EC 2.6.1.84
   L-Arginine + Pyruvate ⇌ 2-Oxoarginine + L-Alanine  (cytosol)
   Genes: k141_9_19

20. Adenosylmethionine decarboxylase, EC 4.1.1.50
   S-Adenosyl-L-methionine + H+ → S-Adenosylmethioninamine + CO2  (cytosol)

21. Spermidine synthase, EC 2.5.1.16
   S-Adenosylmethioninamine + Putrescine → 5-Methylthioadenosine + H+ + Spermidine  (cytosol)

22. Methylthioadenosine nucleosidase, EC 3.2.2.16, 3.2.2.9
   5-Methylthioadenosine + H2O → 5-Methylthio-D-ribose + Adenine  (cytosol)
   Genes: k141_20_293

23. 5-methylthioribose kinase, EC 2.7.1.100
   5-Methylthio-D-ribose + ATP → 5-Methylthio-5-deoxy-D-ribose 1-phosphate + ADP + H+  (cytosol)

24. 5-methylthioribose-1-phosphate isomerase, EC 5.3.1.23
   5-Methylthio-5-deoxy-D-ribose 1-phosphate ⇌ 5-Methylthio-5-deoxy-D-ribulose 1-phosphate  (cytosol)

25. 5-Methylthio-5-deoxy-D-ribulose 1-phosphate dehydratase, EC 4.2.1.109
   5-Methylthio-5-deoxy-D-ribulose 1-phosphate → 2,3-diketo-5-methylthio-1-phosphopentane + H2O  (cytosol)

26. Carbamoyl-phosphate synthase (glutamine-hydrolysing), EC 6.3.5.5
   2 ATP + L-Glutamine + H2O + Bicarbonate → 2 ADP + Carbamoyl phosphate + L-Glutamate + 2 H+ + Phosphate  (cytosol)
   Genes: k141_7_331 or k141_7_79 or k141_7_80 or (k141_20_232 and k141_7_80) or (k141_7_79 and k141_7_80)

27. L erythro 4 Hydroxyglutamate2 oxoglutarate aminotransferase, EC 2.6.1.23
   2-Oxoglutarate + L erythro 4 Hydroxyglutamate → 4 Hydroxy 2 oxoglutarate + L-Glutamate  (cytosol)
   Genes: k141_20_264

28. L hydroxyproline reductase  NADP, EC 1.5.1.12, 1.5.1.2
   L 1 Pyrroline 3 hydroxy 5 carboxylate + 2 H+ + NADPH ⇌ Trans 4 Hydroxy L proline + NADP+  (cytosol)
   Genes: k141_7_165

29. Trans-4-Hydroxy-L-proline:NAD+ 5-oxidoreductase Arginine and proline metabolism EC:1.5.1.2, EC 1.5.1.12
   Trans 4 Hydroxy L proline + NAD+ ⇌ L 1 Pyrroline 3 hydroxy 5 carboxylate + 2 H+ + NADH  (cytosol)
   Genes: k141_7_165

30. L-1-pyrroline-3-hydroxy-5-carboxylate dehydrogenase, EC 1.2.1.88, 1.5.1.12
   L 1 Pyrroline 3 hydroxy 5 carboxylate + 2 H2O + NAD+ → L erythro 4 Hydroxyglutamate + H+ + NADH  (cytosol)

Genes: k141_7_514, k141_7_515, k141_7_516, k141_15_20, k141_7_517, k141_7_100, k141_7_510, k141_7_511, k141_9_19, k141_7_331, k141_7_79, k141_7_80, k141_20_232, k141_20_264, k141_7_477, k141_20_263, k141_7_165, k141_20_293, k141_7_513, k141_20_343

Subsystem: Arginine and proline metabolism